A KEGG organism pathway
Organism: Streptococcus salivarius CCHSS3 (Prokaryotes > Bacteria > Bacilli > Streptococcus)
Genes are placed on KEGG's reference pathway by orthology. The organism may not use every step.

[Reaction sequence 1]
Step 1: Acetyl-CoA <=> Acetyl phosphate. Acetyl-CoA + Orthophosphate <=> CoA + Acetyl phosphate (R00230, EC 2.3.1.8). Catalysed by phosphate acetyltransferase: pta (SALIVB_0565).
Step 2: Acetyl phosphate <=> Acetate. ATP + Acetate <=> ADP + Acetyl phosphate (R00315, EC 2.7.2.1). Catalysed by acetate kinase: ackA (SALIVB_1994).

[Reaction sequence 2 (genes listed for only part of it)]
Step 1: CO2 + D-Ribulose 1,5-bisphosphate <=> 3-Phospho-D-glycerate. Reaction R00024. No gene is listed for this step.
Step 2: 3-Phospho-D-glycerate <=> 3-Phospho-D-glyceroyl phosphate. ATP + 3-Phospho-D-glycerate <=> ADP + 3-Phospho-D-glyceroyl phosphate (R01512, EC 2.7.2.3). Catalysed by phosphoglycerate kinase: SALIVB_1914.
Step 3: 3-Phospho-D-glyceroyl phosphate <=> D-Glyceraldehyde 3-phosphate. D-Glyceraldehyde 3-phosphate + Orthophosphate + NAD+ <=> 3-Phospho-D-glyceroyl phosphate + NADH + H+ (R01061, EC 1.2.1.12). Catalysed by glyceraldehyde 3-phosphate dehydrogenase (phosphorylating): gap (SALIVB_1917).
Step 4: D-Glyceraldehyde 3-phosphate <=> Glycerone phosphate (R01015, EC 5.3.1.1). Catalysed by triosephosphate isomerase (TIM): SALIVB_1601.
Step 5: D-Glyceraldehyde 3-phosphate + Glycerone phosphate <=> D-Fructose 1,6-bisphosphate. D-Fructose 1,6-bisphosphate <=> Glycerone phosphate + D-Glyceraldehyde 3-phosphate (R01068, EC 4.1.2.13). Catalysed by fructose-bisphosphate aldolase, class II: fba (SALIVB_2030).
Step 6: D-Fructose 1,6-bisphosphate <=> D-Fructose 6-phosphate. Reaction R00762. No gene is listed for this step.
Step 7: D-Fructose 6-phosphate + D-Glyceraldehyde 3-phosphate <=> D-Erythrose 4-phosphate + D-Xylulose 5-phosphate (R01067, EC 2.2.1.1). Catalysed by transketolase: tkt (SALIVB_1600).
Step 8: D-Erythrose 4-phosphate + Glycerone phosphate <=> Sedoheptulose 1,7-bisphosphate. Sedoheptulose 1,7-bisphosphate <=> Glycerone phosphate + D-Erythrose 4-phosphate (R01829, EC 4.1.2.13). Catalysed by fructose-bisphosphate aldolase, class II: fba.
Step 9: From the product of step 7: D-Erythrose 4-phosphate + D-Fructose 6-phosphate <=> Sedoheptulose 7-phosphate + D-Glyceraldehyde 3-phosphate. Reaction R08575. No gene is listed for this step.
Step 10: From the product of step 8: Sedoheptulose 1,7-bisphosphate <=> Sedoheptulose 7-phosphate. Reaction R01845. No gene is listed for this step.
Step 11: Sedoheptulose 7-phosphate + D-Glyceraldehyde 3-phosphate <=> D-Ribose 5-phosphate + D-Xylulose 5-phosphate (R01641, EC 2.2.1.1). Catalysed by transketolase: tkt.
Step 12: D-Ribose 5-phosphate <=> D-Ribulose 5-phosphate (R01056, EC 5.3.1.6). Catalysed by ribose 5-phosphate isomerase A: rpiA (SALIVB_0939).
Step 13: From the product of step 11: D-Xylulose 5-phosphate <=> D-Ribulose 5-phosphate. D-Ribulose 5-phosphate <=> D-Xylulose 5-phosphate (R01529, EC 5.1.3.1). Catalysed by ribulose-phosphate 3-epimerase: cbbE (SALIVB_1925).
Step 14: D-Ribulose 5-phosphate <=> D-Ribulose 1,5-bisphosphate. Reaction R01523. No gene is listed for this step.

[Reaction sequence 3 (genes listed for only part of it)]
Step 1: beta-D-Glucose 6-phosphate <=> D-Glucono-1,5-lactone 6-phosphate. Reaction R02736 or R10907. No gene is listed for this step.
Step 2: D-Glucono-1,5-lactone 6-phosphate <=> 6-Phospho-D-gluconate. Reaction R02035. No gene is listed for this step.
Step 3: 6-Phospho-D-gluconate <=> D-Ribulose 5-phosphate. Reaction R01528 or R10221. No gene is listed for this step.
Step 4: D-Ribulose 5-phosphate <=> D-Xylulose 5-phosphate. Reaction R01529 (cbbE), as in step 13 of reaction sequence 2.
Step 5: From the product of step 3: D-Ribulose 5-phosphate <=> D-Ribose 5-phosphate. Reaction R01056 (rpiA), as in step 12 of reaction sequence 2.
Step 6: D-Ribose 5-phosphate + D-Xylulose 5-phosphate <=> Sedoheptulose 7-phosphate + D-Glyceraldehyde 3-phosphate. Reaction R01641 (tkt), as in step 11 of reaction sequence 2.
Step 7: Sedoheptulose 7-phosphate + D-Glyceraldehyde 3-phosphate <=> D-Erythrose 4-phosphate + D-Fructose 6-phosphate. Reaction R08575. No gene is listed for this step.
Step 8: D-Erythrose 4-phosphate + D-Xylulose 5-phosphate <=> D-Fructose 6-phosphate + D-Glyceraldehyde 3-phosphate. Reaction R01067 (tkt), as in step 7 of reaction sequence 2.
Step 9: D-Fructose 6-phosphate <=> alpha-D-Glucose 6-phosphate. alpha-D-Glucose 6-phosphate <=> D-Fructose 6-phosphate (R13199, EC 5.3.1.9). Catalysed by glucose-6-phosphate isomerase: pgi (SALIVB_0210).
Step 10: alpha-D-Glucose 6-phosphate <=> beta-D-Glucose 6-phosphate (R02739, EC 5.3.1.9). Catalysed by glucose-6-phosphate isomerase: pgi.

[Further reactions]
  Acetyl-CoA <=> Malonyl-CoA. ATP + Acetyl-CoA + HCO3- <=> ADP + Orthophosphate + Malonyl-CoA (R00742, EC 6.4.1.2). Catalysed by acetyl-CoA carboxylase, biotin carboxylase subunit: accC (SALIVB_0395); acetyl-CoA carboxylase carboxyl transferase subunit alpha: accA (SALIVB_0397); acetyl-CoA carboxylase carboxyl transferase subunit beta: accD (SALIVB_0396); acetyl-CoA carboxylase biotin carboxyl carrier protein: bccP (SALIVB_0392).
  Catechol <=> 2-Hydroxymuconate semialdehyde. Catechol + Oxygen <=> 2-Hydroxymuconate semialdehyde (R00816, EC 1.13.11.2). Catalysed by catechol 2,3-dioxygenase: SALIVB_0732.
  2-Hydroxymuconate <=> gamma-Oxalocrotonate (R03966, EC 5.3.2.6). Catalysed by 4-oxalocrotonate tautomerase: xylH (SALIVB_1114).
  Acetaldehyde <=> Acetyl-CoA. Acetaldehyde + CoA + NAD+ <=> Acetyl-CoA + NADH + H+ (R00228, EC 1.2.1.10). Catalysed by acetaldehyde dehydrogenase / alcohol dehydrogenase: adH2 (SALIVB_2019).
  4-Methylcatechol <=> 2-Hydroxy-5-methyl-cis,cis-muconic semialdehyde. 4-Methylcatechol + Oxygen <=> 2-Hydroxy-5-methyl-cis,cis-muconic semialdehyde (R05295, EC 1.13.11.2). Catalysed by catechol 2,3-dioxygenase: SALIVB_0732.
  2-Hydroxy-5-methyl-cis,cis-muconate <=> 2-Oxo-5-methyl-cis-muconate (R05389, EC 5.3.2.6). Catalysed by 4-oxalocrotonate tautomerase: xylH.
  Phosphoenolpyruvate <=> Oxaloacetate. Orthophosphate + Oxaloacetate <=> H2O + Phosphoenolpyruvate + CO2 (R00345, EC 4.1.1.31). Catalysed by phosphoenolpyruvate carboxylase: ppc (SALIVB_1313).
  2-Oxoglutarate <=> Isocitrate. Isocitrate + NADP+ <=> 2-Oxoglutarate + CO2 + NADPH + H+ (R00267, EC 1.1.1.42). Catalysed by isocitrate dehydrogenase: icd (SALIVB_1286).
  Isocitrate <=> cis-Aconitate. Isocitrate <=> cis-Aconitate + H2O (R01900, EC 4.2.1.3). Catalysed by aconitate hydratase: acn (SALIVB_1288).
  cis-Aconitate <=> Citrate. Citrate <=> cis-Aconitate + H2O (R01325, EC 4.2.1.3). Catalysed by aconitate hydratase: acn.
  Oxaloacetate + Acetyl-CoA <=> Citrate. Citrate + CoA <=> Acetyl-CoA + H2O + Oxaloacetate (R00351, EC 2.3.3.1, 2.3.3.5). Catalysed by citrate synthase: citZ (SALIVB_1287).
  Isocitrate <=> Oxalosuccinate. Isocitrate + NADP+ <=> Oxalosuccinate + NADPH + H+ (R01899, EC 1.1.1.42). Catalysed by isocitrate dehydrogenase: icd.
  Oxalosuccinate <=> 2-Oxoglutarate. Oxalosuccinate <=> 2-Oxoglutarate + CO2 (R00268, EC 1.1.1.42). Catalysed by isocitrate dehydrogenase: icd.
  2-Oxoglutarate <=> L-Glutamate. L-Glutamate + NADP+ + H2O <=> 2-Oxoglutarate + Ammonia + NADPH + H+ (R00248, EC 1.4.1.4). Catalysed by glutamate dehydrogenase (NADP+): gdh (SALIVB_0424).
  Glycine <=> L-Serine. 5,10-Methylenetetrahydrofolate + Glycine + H2O <=> Tetrahydrofolate + L-Serine (R00945, EC 2.1.2.1). Catalysed by glycine hydroxymethyltransferase: glyA (SALIVB_0840).
  D-Glycerate <=> 2-Phospho-D-glycerate. D-Glycerate + ATP <=> 2-Phospho-D-glycerate + ADP (R08572, EC 2.7.1.165). Catalysed by glycerate 2-kinase: glxK (SALIVB_1440).
  2-Phospho-D-glycerate <=> Phosphoenolpyruvate. 2-Phospho-D-glycerate <=> Phosphoenolpyruvate + H2O (R00658, EC 4.2.1.11). Catalysed by enolase 1/2/3: eno (SALIVB_1438).
  Formate + Tetrahydrofolate <=> 10-Formyltetrahydrofolate. Tetrahydrofolate + Formate + ATP <=> ADP + Orthophosphate + 10-Formyltetrahydrofolate (R00943, EC 6.3.4.3). Catalysed by formate--tetrahydrofolate ligase: fhs (SALIVB_0859).
  10-Formyltetrahydrofolate <=> 5,10-Methenyltetrahydrofolate. 5,10-Methenyltetrahydrofolate + H2O <=> 10-Formyltetrahydrofolate + H+ (R01655, EC 3.5.4.9). Catalysed by methylenetetrahydrofolate dehydrogenase (NADP+) / methenyltetrahydrofolate cyclohydrolase: folD (SALIVB_1460).
  5,10-Methenyltetrahydrofolate <=> 5,10-Methylenetetrahydrofolate. 5,10-Methylenetetrahydrofolate + NADP+ <=> 5,10-Methenyltetrahydrofolate + NADPH (R01220, EC 1.5.1.5). Catalysed by methylenetetrahydrofolate dehydrogenase (NADP+) / methenyltetrahydrofolate cyclohydrolase: folD.
  5,10-Methylenetetrahydrofolate <=> 5-Methyltetrahydrofolate. 5-Methyltetrahydrofolate + NAD+ <=> 5,10-Methylenetetrahydrofolate + NADH + H+ (R07168, EC 1.5.1.54). Catalysed by methylenetetrahydrofolate reductase (NADH): metF (SALIVB_0853).
  L-Aspartate <=> 4-Phospho-L-aspartate. ATP + L-Aspartate <=> ADP + 4-Phospho-L-aspartate (R00480, EC 2.7.2.4). Catalysed by aspartate kinase: lysC (SALIVB_0382).
  4-Phospho-L-aspartate <=> L-Aspartate 4-semialdehyde. L-Aspartate 4-semialdehyde + Orthophosphate + NADP+ <=> 4-Phospho-L-aspartate + NADPH + H+ (R02291, EC 1.2.1.11). Catalysed by aspartate-semialdehyde dehydrogenase: asd (SALIVB_0806).
  D-Fructose 6-phosphate <=> D-Fructose 1,6-bisphosphate. ATP + D-Fructose 6-phosphate <=> ADP + D-Fructose 1,6-bisphosphate (R00756, EC 2.7.1.11). Catalysed by 6-phosphofructokinase 1: pfkA (SALIVB_1192).
  2-Oxo-2,3-dihydrofuran-5-acetate <=> 3-Oxoadipate. 2-Oxo-2,3-dihydrofuran-5-acetate + H2O <=> 3-Oxoadipate (R02991, EC 3.1.1.24). Catalysed by 3-oxoadipate enol-lactonase: bioH (SALIVB_1537).
  (Z)-But-2-ene-1,2,3-tricarboxylate <=> (2S,3R)-3-Hydroxybutane-1,2,3-tricarboxylate. (2S,3R)-3-Hydroxybutane-1,2,3-tricarboxylate <=> (Z)-But-2-ene-1,2,3-tricarboxylate + H2O (R04425, EC 4.2.1.99). Catalysed by aconitate hydratase A / 2-methylisocitrate dehydratase: acn.
  Pyruvate <=> Phosphoenolpyruvate. ATP + Pyruvate <=> ADP + Phosphoenolpyruvate (R00200, EC 2.7.1.40). Catalysed by pyruvate kinase: pyk (SALIVB_1191).
  Pyruvate <=> Acetyl-CoA. Pyruvate + CoA + NAD+ <=> Acetyl-CoA + CO2 + NADH + H+ (R00209, EC 1.2.1.104). Catalysed by pyruvate dehydrogenase E1 component subunit alpha: pdhA (SALIVB_1064); pyruvate dehydrogenase E1 component subunit beta: pdb1 (SALIVB_1063); dihydrolipoyl dehydrogenase: adhD (SALIVB_1061); pyruvate dehydrogenase E2 component (dihydrolipoyllysine-residue acetyltransferase): acoC (SALIVB_1062).
  Pyruvate <=> Acetyl-CoA. Acetyl-CoA + Formate <=> CoA + Pyruvate (R00212, EC 2.3.1.54). Catalysed by formate C-acetyltransferase: pfl (SALIVB_1775).
  2-Oxoglutarate <=> Succinyl-CoA. 2-Oxoglutarate + CoA + NAD+ <=> Succinyl-CoA + CO2 + NADH + H+ (R08549, EC 1.2.1.105). Catalysed by dihydrolipoyl dehydrogenase: adhD.
  3-Phospho-D-glycerate <=> 3-Phosphonooxypyruvate. 3-Phospho-D-glycerate + NAD+ <=> 3-Phosphonooxypyruvate + NADH + H+ (R01513, EC 1.1.1.95). Catalysed by D-3-phosphoglycerate dehydrogenase / 2-oxoglutarate reductase: serA (SALIVB_1617).
  D-Glyceraldehyde 3-phosphate <=> 3-Phospho-D-glycerate. D-Glyceraldehyde 3-phosphate + NADP+ + H2O <=> 3-Phospho-D-glycerate + NADPH + H+ (R01058, EC 1.2.1.9). Catalysed by glyceraldehyde-3-phosphate dehydrogenase (NADP+): gapN (SALIVB_1283).
  D-Ribose 5-phosphate <=> 5-Phospho-alpha-D-ribose 1-diphosphate. ATP + D-Ribose 5-phosphate <=> AMP + 5-Phospho-alpha-D-ribose 1-diphosphate (R01049, EC 2.7.6.1). Catalysed by ribose-phosphate pyrophosphokinase: prsA1 (SALIVB_0037), prsA2 (SALIVB_0560).
  L-Serine <=> O-Acetyl-L-serine. L-Serine + Acetyl-CoA <=> O-Acetyl-L-serine + CoA (R00586, EC 2.3.1.30). Catalysed by serine O-acetyltransferase: cysE (SALIVB_0114).
  Hydrogen sulfide + O-Acetyl-L-serine <=> Acetate + L-Cysteine. O-Acetyl-L-serine + Hydrogen sulfide <=> L-Cysteine + Acetate (R00897, EC 2.5.1.47). Catalysed by cysteine synthase: cysM1 (SALIVB_0363).
  L-Serine <=> 5,10-Methylenetetrahydromethanopterin. L-Serine + 5,6,7,8-Tetrahydromethanopterin <=> 5,10-Methylenetetrahydromethanopterin + Glycine + H2O (R09099, EC 2.1.2.1). Catalysed by glycine hydroxymethyltransferase: glyA.
  2-Phospho-D-glycerate <=> 3-Phospho-D-glycerate (R01518, EC 5.4.2.11). Catalysed by 2,3-bisphosphoglycerate-dependent phosphoglycerate mutase: SALIVB_1199.
  alpha-D-Glucose 6-phosphate <=> beta-D-Fructose 6-phosphate (R02740, EC 5.3.1.9). Catalysed by glucose-6-phosphate isomerase: pgi.
  2,3-Dihydroxytoluene <=> 2-Hydroxy-6-keto-2,4-heptadienoate. 2,3-Dihydroxytoluene + Oxygen <=> 2-Hydroxy-6-keto-2,4-heptadienoate (R04089, EC 1.13.11.2). Catalysed by catechol 2,3-dioxygenase: SALIVB_0732.
  L-Aspartate 4-semialdehyde <=> (2S,4S)-4-Hydroxy-2,3,4,5-tetrahydrodipicolinate. L-Aspartate 4-semialdehyde + Pyruvate <=> (2S,4S)-4-Hydroxy-2,3,4,5-tetrahydrodipicolinate + H2O (R10147, EC 4.3.3.7). Catalysed by 4-hydroxy-tetrahydrodipicolinate synthase: dapA (SALIVB_0807).
  Urea <=> HCO3- + Ammonia. Urea + 2 H2O <=> HCO3- + 2 Ammonia (R13420, EC 3.5.1.5). Catalysed by urease subunit alpha: ureC (SALIVB_0295); urease subunit beta: ureB (SALIVB_0294); urease subunit gamma: ureA (SALIVB_0293).
  Ammonia <=> L-Glutamine. ATP + L-Glutamate + Ammonia <=> ADP + Orthophosphate + L-Glutamine (R00253, EC 6.3.1.2). Catalysed by glutamine synthetase: glnA (SALIVB_1911).
  Acrylic acid <=> Acrylamide. Acrylic acid + Ammonia <=> Acrylamide + H2O (R05551, EC 3.5.1.4). Catalysed by amidase: nylA (SALIVB_1013).
  3'-Phosphoadenylyl sulfate <=> Adenylyl sulfate. 3'-Phosphoadenylyl sulfate + H2O <=> Adenylyl sulfate + Orthophosphate (R00508, EC 3.1.3.7). Catalysed by bifunctional oligoribonuclease and PAP phosphatase NrnA: SALIVB_0832.
  O-Succinyl-L-homoserine + Hydrogen sulfide <=> L-Homocysteine + Succinate (R01288, EC 2.5.1.48). Catalysed by cystathionine gamma-synthase: metB (SALIVB_0349).
  D-Glucose 1-phosphate <=> UDP-glucose. UTP + D-Glucose 1-phosphate <=> Diphosphate + UDP-glucose (R00289, EC 2.7.7.9). Catalysed by UTP--glucose-1-phosphate uridylyltransferase: cap4C (SALIVB_1970).
  O-Phospho-L-serine <=> L-Serine. O-Phospho-L-serine + H2O <=> L-Serine + Orthophosphate (R00582, EC 3.1.3.3). Catalysed by phosphoserine phosphatase: serB (SALIVB_0506).
  Ethanol <=> Acetaldehyde. Ethanol + NAD+ <=> Acetaldehyde + NADH + H+ (R00754, EC 1.1.1.1). Catalysed by acetaldehyde dehydrogenase / alcohol dehydrogenase: adH2.
  D-Fructose 1-phosphate <=> Glycerone phosphate. D-Fructose 1-phosphate <=> Glycerone phosphate + D-Glyceraldehyde (R02568, EC 4.1.2.13). Catalysed by fructose-bisphosphate aldolase, class II: fba.
  alpha-D-Glucose <=> beta-D-Glucose (R01602, EC 5.1.3.3). Catalysed by aldose 1-epimerase: galM (SALIVB_0719).
  beta-D-Glucose <=> beta-D-Glucose 6-phosphate. ATP + beta-D-Glucose <=> ADP + beta-D-Glucose 6-phosphate (R01600, EC 2.7.1.2). Catalysed by glucokinase: glcK (SALIVB_1305).
  alpha-D-Glucose <=> alpha-D-Glucose 6-phosphate. ATP + alpha-D-Glucose <=> ADP + alpha-D-Glucose 6-phosphate (R01786, EC 2.7.1.2). Catalysed by glucokinase: glcK.
  D-Glucose 1-phosphate <=> alpha-D-Glucose 6-phosphate (R00959, EC 5.4.2.2). Catalysed by phosphoglucomutase: pgm2 (SALIVB_0854).
  Butanal <=> Butanoyl-CoA. Butanal + CoA + NAD+ <=> Butanoyl-CoA + NADH + H+ (R01172, EC 1.2.1.10). Catalysed by acetaldehyde dehydrogenase / alcohol dehydrogenase: adH2.
  Benzoyl phosphate <=> Benzoate. Benzoyl phosphate + H2O <=> Benzoate + Orthophosphate (R01421, EC 3.6.1.7). Catalysed by acylphosphatase: acyP (SALIVB_0266).
  L-Homoserine <=> O-Phospho-L-homoserine. ATP + L-Homoserine <=> ADP + O-Phospho-L-homoserine (R01771, EC 2.7.1.39). Catalysed by homoserine kinase: thrB (SALIVB_0492).
  O-Phospho-L-homoserine <=> L-Threonine. O-Phospho-L-homoserine + H2O <=> L-Threonine + Orthophosphate (R01466, EC 4.2.3.1). Catalysed by threonine synthase: thrc (SALIVB_2016).
  L-Homoserine <=> L-Aspartate 4-semialdehyde. L-Homoserine + NAD+ <=> L-Aspartate 4-semialdehyde + NADH + H+ (R01773, EC 1.1.1.3). Catalysed by homoserine dehydrogenase: hom (SALIVB_0491).
  L-Homoserine <=> L-Aspartate 4-semialdehyde. L-Homoserine + NADP+ <=> L-Aspartate 4-semialdehyde + NADPH + H+ (R01775, EC 1.1.1.3). Catalysed by homoserine dehydrogenase: hom.
  L-Homoserine <=> O-Succinyl-L-homoserine. Succinyl-CoA + L-Homoserine <=> CoA + O-Succinyl-L-homoserine (R01777, EC 2.3.1.46). Catalysed by homoserine O-succinyltransferase/O-acetyltransferase: metA (SALIVB_1215).
  (S)-Lactate <=> Pyruvate. (S)-Lactate + NAD+ <=> Pyruvate + NADH + H+ (R00703, EC 1.1.1.27). Catalysed by L-lactate dehydrogenase: ldh (SALIVB_0824), ldh1 (SALIVB_1424).
  N-Succinyl-LL-2,6-diaminoheptanedioate <=> LL-2,6-Diaminoheptanedioate. N-Succinyl-LL-2,6-diaminoheptanedioate + H2O <=> Succinate + LL-2,6-Diaminoheptanedioate (R02734, EC 3.5.1.18). Catalysed by succinyl-diaminopimelate desuccinylase: SALIVB_0305.
  meso-2,6-Diaminoheptanedioate <=> L-Lysine. meso-2,6-Diaminoheptanedioate <=> L-Lysine + CO2 (R00451, EC 4.1.1.20). Catalysed by diaminopimelate decarboxylase: lysA (SALIVB_0271).
  D-Fructose <=> D-Fructose 1-phosphate. Protein N(pi)-phospho-L-histidine + D-Fructose <=> Protein histidine + D-Fructose 1-phosphate (R03232, EC 2.7.1.202). Catalysed by fructose PTS system EIIBC or EIIC component: fruA (SALIVB_0402).
  O-Phospho-L-serine <=> 3-Phosphonooxypyruvate. O-Phospho-L-serine + 2-Oxoglutarate <=> 3-Phosphonooxypyruvate + L-Glutamate (R04173, EC 2.6.1.52). Catalysed by phosphoserine aminotransferase: serC (SALIVB_1619).
  2,3,4,5-Tetrahydrodipicolinate <=> (2S,4S)-4-Hydroxy-2,3,4,5-tetrahydrodipicolinate. 2,3,4,5-Tetrahydrodipicolinate + NAD+ + H2O <=> (2S,4S)-4-Hydroxy-2,3,4,5-tetrahydrodipicolinate + NADH + H+ (R04198, EC 1.17.1.8). Catalysed by 4-hydroxy-tetrahydrodipicolinate reductase: dapB (SALIVB_0417).
  2,3,4,5-Tetrahydrodipicolinate <=> (2S,4S)-4-Hydroxy-2,3,4,5-tetrahydrodipicolinate. 2,3,4,5-Tetrahydrodipicolinate + NADP+ + H2O <=> (2S,4S)-4-Hydroxy-2,3,4,5-tetrahydrodipicolinate + NADPH + H+ (R04199, EC 1.17.1.8). Catalysed by 4-hydroxy-tetrahydrodipicolinate reductase: dapB.
  2,3,4,5-Tetrahydrodipicolinate <=> N-Succinyl-2-L-amino-6-oxoheptanedioate. Succinyl-CoA + 2,3,4,5-Tetrahydrodipicolinate + H2O <=> CoA + N-Succinyl-2-L-amino-6-oxoheptanedioate (R04365, EC 2.3.1.117). Catalysed by 2,3,4,5-tetrahydropyridine-2,6-dicarboxylate N-succinyltransferase: dapD (SALIVB_1974).
  N-Succinyl-LL-2,6-diaminoheptanedioate <=> N-Succinyl-2-L-amino-6-oxoheptanedioate. N-Succinyl-LL-2,6-diaminoheptanedioate + 2-Oxoglutarate <=> N-Succinyl-2-L-amino-6-oxoheptanedioate + L-Glutamate (R04475, EC 2.6.1.17). Catalysed by acetylornithine/N-succinyldiaminopimelate aminotransferase: argD (SALIVB_0489).
  3-Sulfocatechol <=> 2-Hydroxymuconate. 3-Sulfocatechol + Oxygen + H2O <=> 2-Hydroxymuconate + Sulfite (R07795, EC 1.13.11.2). Catalysed by catechol 2,3-dioxygenase: SALIVB_0732.
  trans-3-Chloro-2-propene-1-ol <=> trans-3-Chloroallyl aldehyde. trans-3-Chloro-2-propene-1-ol + NAD+ <=> trans-3-Chloroallyl aldehyde + NADH + H+ (R05233, EC 1.1.1.1). Catalysed by acetaldehyde dehydrogenase / alcohol dehydrogenase: adH2.
  cis-3-Chloro-2-propene-1-ol <=> cis-3-Chloroallyl aldehyde. cis-3-Chloro-2-propene-1-ol + NAD+ <=> cis-3-Chloroallyl aldehyde + NADH + H+ (R05234, EC 1.1.1.1). Catalysed by acetaldehyde dehydrogenase / alcohol dehydrogenase: adH2.
  3-Vinylcatechol <=> 2-Hydroxy-6-oxoocta-2,4,7-trienoate. 3-Vinylcatechol + Oxygen <=> 2-Hydroxy-6-oxoocta-2,4,7-trienoate (R05404, EC 1.13.11.2). Catalysed by catechol 2,3-dioxygenase: SALIVB_0732.
  4-Chlorocatechol <=> 5-Chloro-2-hydroxymuconic semialdehyde. 4-Chlorocatechol + Oxygen <=> 5-Chloro-2-hydroxymuconic semialdehyde (R05406, EC 1.13.11.2). Catalysed by catechol 2,3-dioxygenase: SALIVB_0732.
  1-Hydroxymethylnaphthalene <=> 1-Naphthaldehyde. 1-Hydroxymethylnaphthalene + NAD+ <=> 1-Naphthaldehyde + NADH + H+ (R06917, EC 1.1.1.1). Catalysed by acetaldehyde dehydrogenase / alcohol dehydrogenase: adH2.
  (2-Naphthyl)methanol <=> 2-Naphthaldehyde. (2-Naphthyl)methanol + NAD+ <=> 2-Naphthaldehyde + NADH + H+ (R06927, EC 1.1.1.1). Catalysed by acetaldehyde dehydrogenase / alcohol dehydrogenase: adH2.
  2-Phenylacetamide <=> Phenylacetic acid. 2-Phenylacetamide + H2O <=> Phenylacetic acid + Ammonia (R02540, EC 3.5.1.4). Catalysed by amidase: nylA.
  Benzamide <=> Benzoate. Benzamide + H2O <=> Benzoate + Ammonia (R05590, EC 3.5.1.4). Catalysed by amidase: nylA.
  scyllo-Inositol <=> 2,4,6/3,5-Pentahydroxycyclohexanone. scyllo-Inositol + NADP+ <=> 2,4,6/3,5-Pentahydroxycyclohexanone + NADPH + H+ (R09954, EC 1.1.1.-). Catalysed by scyllo-inositol 2-dehydrogenase (NADP+): yulF (SALIVB_1472).

The pathway described above: Microbial metabolism in diverse environments - Streptococcus salivarius CCHSS3
KEGG pathway ssr01120
Class: Pathway map

[Modules complete in this genome]
  Phosphate acetyltransferase-acetate kinase pathway, acetyl-CoA => acetate (M00579)
